384a_03182016 (cdanielmachado/kefir_paper): Murein Biosynthesis
Organism: an organism or community that the file does not name
5 reactions and 2 genes.
The model file names no subsystems; reactions are grouped by the subsystem or pathway that their identifiers have in BiGG, VMH, KEGG or MetaCyc, so a group may be only a fragment of its pathway.

1. Murein polymerizing transglycosylase
   2 Undecaprenyl-diphospho-N-acetylmuramoyl-(N-acetylglucosamine)-L-ala-D-glu-meso-2,6-diaminopimeloyl-D-ala-D-ala [cytosol] → 2 H+ [cytosol] + Two linked disacharide pentapeptide murein units (uncrosslinked, middle of chain) [periplasm] + 2 Undecaprenyl diphosphate [cytosol]
   Genes: PROKKA_00153

2. Murein D,D-carboxypeptidase (murein5p5p) (periplasm), EC 3.4.16.4
   H2O + Two linked disacharide pentapeptide murein units (uncrosslinked, middle of chain) → D-Alanine + Two linked disacharide pentapeptide and tetrapeptide murein units (uncrosslinked, middle of chain)  (periplasm)
   Genes: PROKKA_01266

3. Murein D,D-carboxypeptidase (murein5p4p) (periplasm), EC 3.4.16.4
   H2O + Two linked disacharide pentapeptide and tetrapeptide murein units (uncrosslinked, middle of chain) → D-Alanine + Two linked disacharide tetrapeptide murein units (uncrosslinked, middle of chain)  (periplasm)
   Genes: PROKKA_01266

4. Murein L,D-carboxypeptidase (murein5p5p) (periplasm), EC 3.4.17.13
   H2O + Two linked disacharide pentapeptide murein units (uncrosslinked, middle of chain) → D-Alanyl-D-alanine + Two linked disacharide pentapeptide and tripeptide murein units (uncrosslinked, middle of chain)  (periplasm)

5. Murein D,D-carboxypeptidase (murein5p3p) (periplasm), EC 3.4.16.4
   H2O + Two linked disacharide pentapeptide and tripeptide murein units (uncrosslinked, middle of chain) → D-Alanine + Two linked disacharide tetrapeptide and tripeptide murein units (uncrosslinked, middle of chain)  (periplasm)
   Genes: PROKKA_01266